One subsystem of AGORA2 Corynebacterium casei UCMA 3821, a genome-scale metabolic model of Corynebacterium casei UCMA 3821, version 2.01: 10 reactions and 10 genes.

1. acyl-carrier protein synthase, EC 2.7.8.7
   apoprotein + Coenzyme A => acyl carrier protein + proton + adenosine 3,5-bismonophosphate(4-)  (cytosol)
   Genes: CCAS_RS04805

2. 3-methyl-2-oxobutanoate hydroxymethyltransferase, EC 2.1.2.11
   3-methyl-2-oxobutanoate + Water + 5,10-Methylenetetrahydrofolate => 2-Dehydropantoate + 5,6,7,8-Tetrahydrofolate  (cytosol)
   Genes: CCAS_RS05880

3. 2 dehydropantoate 2 reductase, EC 1.1.1.169
   2-Dehydropantoate + proton + Nicotinamide adenine dinucleotide phosphate - reduced <=> Nicotinamide adenine dinucleotide phosphate + (R)-Pantoate  (cytosol)
   Genes: CCAS_RS11320 or CCAS_RS03955

4. pantothenate synthase, EC 6.3.2.1
   beta-alanine + ATP + (R)-Pantoate => AMP + proton + (R)-Pantothenate + Diphosphate  (cytosol)
   Genes: CCAS_RS07895 or CCAS_RS05875

5. Pantothenate Kinase, EC 2.7.1.33
   ATP + (R)-Pantothenate => D-4-Phosphopantothenate + ADP + proton  (cytosol)
   Genes: CCAS_RS08545

6. Phosphopantothenate-Cysteine Ligase, EC 6.3.2.-, 6.3.2.5
   D-4-Phosphopantothenate + ATP + L-cysteine => N-((R)-4-Phosphopantothenoyl)-L-cysteine + AMP + proton + Diphosphate  (cytosol)
   Genes: CCAS_RS02045

7. Phosphopantothenoylcysteine Decarboxylase, EC 4.1.1.36
   N-((R)-4-Phosphopantothenoyl)-L-cysteine + proton => Carbon dioxide + Pantetheine 4-phosphate  (cytosol)
   Genes: CCAS_RS02045 and CCAS_RS02045

8. Phosphopantetheine Adenylyltransferase (Ec 2.7.7.3)
   ATP + proton + Pantetheine 4-phosphate => Dephospho-CoA + Diphosphate  (cytosol)
   Genes: CCAS_RS10010

9. Dephospho Coenzyme A Kinase, EC 2.7.1.24
   ATP + Dephospho-CoA => ADP + Coenzyme A + proton  (cytosol)
   Genes: CCAS_RS09930

10. (R)-4-Phosphopantothenate:L-Cysteine Ligase Ec:6.3.2.5
   D-4-Phosphopantothenate + CTP + L-cysteine => N-((R)-4-Phosphopantothenoyl)-L-cysteine + CMP + proton + Diphosphate  (cytosol)
   Genes: CCAS_RS02045

Genes: CCAS_RS04805, CCAS_RS09930, CCAS_RS11320, CCAS_RS03955, CCAS_RS05880, CCAS_RS07895, CCAS_RS05875, CCAS_RS08545, CCAS_RS02045, CCAS_RS10010

Subsystem: CoA synthesis